One subsystem of SRR9206349.asm1 (Gibbons-Lab/2021_microbiome_course_data), a genome-scale metabolic model of an organism or community that the file does not name: 3 reactions and 5 genes.
The model file names no subsystems; reactions are grouped by the subsystem or pathway that their identifiers have in BiGG, VMH, KEGG or MetaCyc, so a group may be only a fragment of its pathway.

reaction | equation | compartment | EC | gene rule | PMID
2-dehydro-3-deoxy-phosphogluconate aldolase | 4 Hydroxy 2 oxoglutarate <-> Glyoxylate + Pyruvate | cytosol | 4.1.3.16, 4.1.3.42 | k141_164_2 | -
Glyoxylate oxidase | Glyoxylate + H2O + NAD+ -> 2 H+ + NADH + Oxalate | cytosol | - | k141_172_33 | -
(3R)-3-Hydroxybutanoyl-CoA hydro-lyase | (R)-3-Hydroxybutyryl-CoA <-> Crotonoyl-CoA + H2O | cytosol | 4.2.1.55 | k141_110_85 or k141_113_23 or k141_166_16 | -

Genes: k141_164_2, k141_172_33, k141_110_85, k141_113_23, k141_166_16

Subsystem: Glyoxylate and dicarboxylate metabolism